2702.177 (emmamglass/Gardnerella_Pangenome): Porphyrin and chlorophyll metabolism
Organism: Gardnerella vaginalis
14 reactions and 14 genes.
The model file names no subsystems; reactions are grouped by the subsystem or pathway that their identifiers have in BiGG, VMH, KEGG or MetaCyc, so a group may be only a fragment of its pathway.
Gene identifiers with a prefix, such as cjk:jk0669, appear to be sequence matches in KEGG and can belong to other species.

1. alpha-ribazole 5-phosphate phosphatase (rxn03150_c), EC 3.1.3.73
   alpha-Ribazole 5'-phosphate + H2O => alpha-Ribazole + Phosphate  (cytosol)
   Genes: cjk:jk0669

2. S-Adenosyl-L-Methionine:Cobalt-Precorrin-5B (C1)-Methyltransferase (rxn07587_c), EC 2.1.1.195
   Cobalt-precorrin 5B + S-Adenosyl-L-methionine <=> Cobalt-precorrin 6 + S-Adenosyl-homocysteine + H+  (cytosol)
   Genes: fpra:CG447_11805 or pth:PTH_0951

3. S-adenosyl-L-methionine:precorrin-4 C11 methyltransferase (rxn03514_c), EC 2.1.1.133
   Precorrin 4 + S-Adenosyl-L-methionine <=> Precorrin 5 + S-Adenosyl-homocysteine + H+  (cytosol)
   Genes: metz:METMT2_0447

4. Precorrin-4 C11-Methyltransferase (rxn30072_c), EC 2.1.1.133
   Cobalt-precorrin 4 + S-Adenosyl-L-methionine <=> Cobalt-precorrin 5 + S-Adenosyl-homocysteine  (cytosol)
   Genes: metz:METMT2_0447

5. rxn07588 (rxn07588_c), EC 2.1.1.-, 2.1.1.132
   S-Adenosyl-L-methionine + Cobalt-precorrin 6B <=> Cobalt-precorrin 7 + S-Adenosyl-homocysteine + H+  (cytosol)
   Genes: lmh:LMHCC_1455

6. (S)-4-Amino-5-oxopentanoate 4,5-aminomutase (rxn38136_c), EC 5.4.3.8
   L-Glutamate1-semialdehyde <=> 5-Aminolevulinate  (cytosol)
   Genes: ckp:ckrop_1905

7. Anaerobic Cobalt Chelatase (rxn37661_c), EC 4.99.1.3
   Co2+ + Sirohydrochlorin <=> Cobalt-precorrin 2 + 2 H+  (cytosol)
   Genes: kal:KALB_1452

8. Magnesium-protoporphyrin IX chelatase (rxn38539_c), EC 6.6.1.1
   Mg + Protoporphyrin + H2O + ATP <=> Mg-protoporphyrin IX + ADP + Phosphate + 3 H+  (cytosol)
   Genes: mka:MK0192 or ssan:NX02_18490

9. Coproporphyrinogen-Iii:S-Adenosyl-L-Methionine Oxidoreductase(Decarboxylating) (rxn32318_c), EC 1.3.98.3, 1.3.99.22
   CoproporphyrinogenIII + 2 S-Adenosyl-L-methionine <=> ProtoporphyrinogenIX + 2 5'-Deoxyadenosine + 2 CO2 + 2 L-Methionine  (cytosol)
   Genes: sth:STH483

10. rxn11665 (rxn11665_c)
   Mg-Protoporphyrin IX 13-monomethyl ester + H2O + A <=> 13(1)-Hydroxy-Mg-protoporphyrin IX 13-monomethyl ester + AH2  (cytosol)
   Genes: cyj:Cyan7822_3999

11. rxn11666 (rxn11666_c)
   13(1)-Hydroxy-Mg-protoporphyrin IX 13-monomethyl ester + A <=> 13(1)-Oxo-Mg-protoporphyrin IX 13-monomethyl ester + AH2  (cytosol)
   Genes: cyj:Cyan7822_3999

12. rxn11667 (rxn11667_c)
   13(1)-Oxo-Mg-protoporphyrin IX 13-monomethyl ester + A <=> Divinylprotochlorophyllide + AH2  (cytosol)
   Genes: cyj:Cyan7822_3999

13. adenosylcobyric acid synthase (glutamine-hydrolysing) (rxn03540_c), EC 6.3.5.10
   Adenosyl cobyrinate diamide + 4 H2O + 4 ATP + 4 L-Glutamine <=> Adenosylcobyric acid + 4 ADP + 4 Phosphate + 4 L-Glutamate + 4 H+  (cytosol)
   Genes: dho:Dia5BBH33_09520

14. Glutamate--Trna Ligase (rxn32256_c), EC 6.1.1.17, 6.1.1.24
   tRNA-Glu + ATP + L-Glutamate <=> L-Glutamyl-tRNA-Glu + PPi + AMP + H+  (cytosol)
   Genes: bast:BAST_1520 or gva:HMPREF0424_0201

Genes: cjk:jk0669, bast:BAST_1520, gva:HMPREF0424_0201, fpra:CG447_11805, pth:PTH_0951, ckp:ckrop_1905, kal:KALB_1452, mka:MK0192, ssan:NX02_18490, sth:STH483, cyj:Cyan7822_3999, dho:Dia5BBH33_09520, metz:METMT2_0447, lmh:LMHCC_1455